One subsystem of Gut microbiome atlas model msp_1325, a genome-scale metabolic model of Megasphaera micronuciformis (metagenomic species pangenome msp_1325): 12 reactions.
The model file names no subsystems; reactions are grouped by the subsystem or pathway that their identifiers have in BiGG, VMH, KEGG or MetaCyc, so a group may be only a fragment of its pathway.

reaction | equation | compartment | EC | gene rule | PMID
2-Acetolactate pyruvate-lyase (carboxylating) | 2 Pyruvate + H+ => CO2 + ALCTT | cytosol | 2.2.1.6, 4.1.3.18 | - | -
2,3-Dihydroxy-3-methylbutanoate:NADP+ oxidoreductase (isomerizing) | NADPH + H+ + ALCTT => NADP + 2,3-Dihydroxy-isovalerate | cytosol | 1.1.1.86 | - | -
2,3-Dihydroxy-3-methylbutanoate hydro-lyase | 2,3-Dihydroxy-isovalerate => H2O + 3-Methyl-2-oxobutanoate | cytosol | 4.2.1.9 | - | -
(R)-Pantoate:NADP+ 2-oxidoreductase | NADPH + H+ + 2-Dehydropantoate => NADP + Pantoate | cytosol | 1.1.1.169 | - | -
ATP:pantothenate 4'-phosphotransferase | ATP + Pantetheine => ADP + Phosphopantetheine | cytosol | 2.7.1.33, 2.7.1.34 | - | -
ATP:pantetheine-4'-phosphate adenylyltransferase | ATP + Phosphopantetheine <=> PPi + Dephospho-CoA | cytosol | 2.7.7.3 | - | -
ATP:dephospho-CoA 3'-phosphotransferase | ATP + Dephospho-CoA => ADP + CoA | cytosol | 2.7.1.24 | - | -
ATP:pantothenate 4'-phosphotransferase | ATP + N-Pantothenoylcysteine <=> ADP + (R)-4'-Phosphopantothenoyl-L-cysteine | cytosol | 2.7.1.33 | - | -
N-[(R)-4'-Phosphopantothenoyl]-L-cysteine carboxy-lyase | H+ + (R)-4'-Phosphopantothenoyl-L-cysteine => CO2 + Phosphopantetheine | cytosol | 4.1.1.36 | - | -
CoA:apo-[acyl-carrier-protein] pantetheinephosphotransferase | CoA + apo-ACP => Adenosine 3-5-bisphosphate + ACP | cytosol | 2.7.8.7 | - | -
ATP:pantothenate 4'-phosphotransferase | ATP + PAN => ADP + 4-phosphopantothenate | cytosol | 2.7.1.33 | - | -
phosphopantothenate-cysteine ligase | CTP + L-Cysteine + 4-phosphopantothenate => PPi + CMP + (R)-4'-Phosphopantothenoyl-L-cysteine | cytosol | 6.3.2.5 | - | -

Subsystem: Pantothenate and CoA biosynthesis